AGORA2 Acinetobacter lwoffii TG19636: Cholesterol metabolism
Organism: Acinetobacter lwoffii TG19636
4 reactions and 3 genes.

1. Dimethylallyltranstransferase (DMATT), EC 2.5.1.1
   Dimethylallyl diphosphate + Isopentenyl diphosphate → Geranyl diphosphate + Diphosphate  (cytosol)
   Genes: B799_RS0105410 and unknown genes

2. Geranyltranstransferase (GRTT), EC 2.5.1.10
   Geranyl diphosphate + Isopentenyl diphosphate → Farnesyl diphosphate + Diphosphate  (cytosol)
   Genes: unknown genes and B799_RS0105410 and unknown gene) or B799_RS0105410

3. Farnesyltranstransferase (Trans, Trans, Cis-Geranylgeranyl Diphosphate-Generating) (FT), EC 2.5.1.-
   Farnesyl diphosphate + Isopentenyl diphosphate → Diphosphate + trans,trans,cis-Geranylgeranyl diphosphate  (cytosol)
   Genes: B799_RS0115690

4. (S)-2,3-epoxysqualene synthase (SSQEPXS), EC 5.4.99.7
   lanosterol → (S)-2,3-epoxysqualene  (cytosol)
   Genes: B799_RS0106925